# Aminoacyl-tRNA biosynthesis - Salmonella enterica subsp. enterica serovar Heidelberg SL476
KEGG pathway seh00970
Organism: Salmonella enterica subsp. enterica serovar Heidelberg SL476 (Prokaryotes > Bacteria > Enterobacteria > Salmonella)
Projected from a reference pathway through KEGG orthologs, so not all of it need apply to this organism.
Class: Genetic Information Processing > Translation

Reactions:
* L-Tyrosine => L-Tyrosyl-tRNA(Tyr). ATP + L-Tyrosine + tRNA(Tyr) <=> AMP + Diphosphate + L-Tyrosyl-tRNA(Tyr) (R02918, EC 6.1.1.1). Catalysed by tyrosyl-tRNA synthetase: tyrS (SeHA_C1619).
* L-Alanine => L-Alanyl-tRNA. ATP + L-Alanine + tRNA(Ala) <=> AMP + Diphosphate + L-Alanyl-tRNA (R03038, EC 6.1.1.7). Catalysed by alanyl-tRNA synthetase: alaS (SeHA_C3013).
* L-Arginine => L-Arginyl-tRNA(Arg). ATP + L-Arginine + tRNA(Arg) <=> AMP + Diphosphate + L-Arginyl-tRNA(Arg) (R03646, EC 6.1.1.19). Catalysed by arginyl-tRNA synthetase: argS (SeHA_C2124).
* L-Asparagine => L-Asparaginyl-tRNA(Asn). ATP + L-Asparagine + tRNA(Asn) <=> AMP + Diphosphate + L-Asparaginyl-tRNA(Asn) (R03648, EC 6.1.1.22). Catalysed by asparaginyl-tRNA synthetase: asnS (SeHA_C1100).
* L-Cysteine => L-Cysteinyl-tRNA(Cys). ATP + L-Cysteine + tRNA(Cys) <=> AMP + Diphosphate + L-Cysteinyl-tRNA(Cys) (R03650, EC 6.1.1.16). Catalysed by cysteinyl-tRNA synthetase: cysS (SeHA_C0645).
* L-Glutamine => Glutaminyl-tRNA. ATP + L-Glutamine + tRNA(Gln) <=> AMP + Diphosphate + Glutaminyl-tRNA (R03652, EC 6.1.1.18). Catalysed by glutaminyl-tRNA synthetase: glnS (SeHA_C0805).
* Glycine => Glycyl-tRNA(Gly). ATP + Glycine + tRNA(Gly) <=> AMP + Diphosphate + Glycyl-tRNA(Gly) (R03654, EC 6.1.1.14). Catalysed by glycyl-tRNA synthetase alpha chain: glyQ (SeHA_C3978); glycyl-tRNA synthetase beta chain: glyS (SeHA_C3977).
* L-Histidine => L-Histidyl-tRNA(His). ATP + L-Histidine + tRNA(His) <=> AMP + Diphosphate + L-Histidyl-tRNA(His) (R03655, EC 6.1.1.21). Catalysed by histidyl-tRNA synthetase: hisS (SeHA_C2779).
* L-Isoleucine => L-Isoleucyl-tRNA(Ile). ATP + L-Isoleucine + tRNA(Ile) <=> AMP + Diphosphate + L-Isoleucyl-tRNA(Ile) (R03656, EC 6.1.1.5). Catalysed by isoleucyl-tRNA synthetase: ileS (SeHA_C0049).
* L-Leucine => L-Leucyl-tRNA. ATP + L-Leucine + tRNA(Leu) <=> AMP + Diphosphate + L-Leucyl-tRNA (R03657, EC 6.1.1.4). Catalysed by leucyl-tRNA synthetase: leuS (SeHA_C0764).
* L-Lysine => L-Lysyl-tRNA. ATP + L-Lysine + tRNA(Lys) <=> AMP + Diphosphate + L-Lysyl-tRNA (R03658, EC 6.1.1.6). Catalysed by lysyl-tRNA synthetase, class II: lysS (SeHA_C3271).
* L-Methionine => L-Methionyl-tRNA. ATP + L-Methionine + tRNA(Met) <=> AMP + Diphosphate + L-Methionyl-tRNA (R03659, EC 6.1.1.10). Catalysed by methionyl-tRNA synthetase: metG (SeHA_C2389).
* L-Methionyl-tRNA + 10-Formyltetrahydrofolate <=> Tetrahydrofolate + N-Formylmethionyl-tRNA (R03940, EC 2.1.2.9). Catalysed by methionyl-tRNA formyltransferase: fmt (SeHA_C3711).
* L-Phenylalanine => L-Phenylalanyl-tRNA(Phe). ATP + L-Phenylalanine + tRNA(Phe) <=> AMP + Diphosphate + L-Phenylalanyl-tRNA(Phe) (R03660, EC 6.1.1.20). Catalysed by phenylalanyl-tRNA synthetase alpha chain: pheS (SeHA_C1465); phenylalanyl-tRNA synthetase beta chain: pheT (SeHA_C1466).
* L-Proline => L-Prolyl-tRNA(Pro). ATP + L-Proline + tRNA(Pro) <=> AMP + Diphosphate + L-Prolyl-tRNA(Pro) (R03661, EC 6.1.1.15). Catalysed by prolyl-tRNA synthetase: proS (SeHA_C0280).
* L-Serine => L-Seryl-tRNA(Ser). ATP + L-Serine + tRNA(Ser) <=> AMP + Diphosphate + L-Seryl-tRNA(Ser) (R03662, EC 6.1.1.11). Catalysed by seryl-tRNA synthetase: serS (SeHA_C1062).
* L-Threonine => L-Threonyl-tRNA(Thr). ATP + L-Threonine + tRNA(Thr) <=> AMP + Diphosphate + L-Threonyl-tRNA(Thr) (R03663, EC 6.1.1.3). Catalysed by threonyl-tRNA synthetase: thrS (SeHA_C1461).
* L-Tryptophan => L-Tryptophanyl-tRNA(Trp). ATP + L-Tryptophan + tRNA(Trp) <=> AMP + Diphosphate + L-Tryptophanyl-tRNA(Trp) (R03664, EC 6.1.1.2). Catalysed by tryptophanyl-tRNA synthetase: trpS (SeHA_C3787), trpS (SeHA_C4912).
* L-Valine => L-Valyl-tRNA(Val). ATP + L-Valine + tRNA(Val) <=> AMP + Diphosphate + L-Valyl-tRNA(Val) (R03665, EC 6.1.1.9). Catalysed by valyl-tRNA synthetase: valS (SeHA_C4880).
* L-Aspartate => L-Aspartyl-tRNA(Asp). tRNA(Asp) + L-Aspartate + ATP <=> L-Aspartyl-tRNA(Asp) + Diphosphate + AMP (R05577, EC 6.1.1.12). Catalysed by aspartyl-tRNA synthetase: aspS (SeHA_C2115).
* L-Glutamate => L-Glutamyl-tRNA(Glu). tRNA(Glu) + L-Glutamate + ATP <=> L-Glutamyl-tRNA(Glu) + Diphosphate + AMP (R05578, EC 6.1.1.17). Catalysed by glutamyl-tRNA synthetase: gltX (SeHA_C2673).
* L-Serine => L-Seryl-tRNA(Sec). ATP + L-Serine + tRNA(Sec) <=> AMP + Diphosphate + L-Seryl-tRNA(Sec) (R08218, EC 6.1.1.11). Catalysed by seryl-tRNA synthetase: serS.
* L-Seryl-tRNA(Sec) => L-Selenocysteinyl-tRNA(Sec). L-Seryl-tRNA(Sec) + Selenophosphoric acid <=> L-Selenocysteinyl-tRNA(Sec) + Orthophosphate (R08219, EC 2.9.1.1). Catalysed by L-seryl-tRNA(Ser) seleniumtransferase: selA (SeHA_C4006), SeHA_C4847.

Other genes on the map:
* SeHA_C0289: tRNA-Ile [K14227]
* SeHA_C0290: tRNA-Ala [K14218]
* SeHA_C0292: tRNA-Asp [K14221]
* SeHA_C0303: tRNA-Asp [K14221]
* SeHA_C0365: tRNA-Thr [K14234]
* SeHA_C0664: tRNA-Arg [K14219]
* SeHA_C0791: tRNA-Gln [K14223]
* SeHA_C0792: tRNA-Gln [K14223]
* SeHA_C0793: tRNA-Met [K14230]
* SeHA_C0794: tRNA-Gln [K14223]
* SeHA_C0795: tRNA-Gln [K14223]
* SeHA_C0796: tRNA-Leu [K14228]
* SeHA_C0798: tRNA-Met [K14230]
* SeHA_C0878: tRNA-Lys [K14229]
* SeHA_C0879: tRNA-Val [K14237]
* SeHA_C0880: tRNA-Lys [K14229]
* SeHA_C0881: tRNA-Lys [K14229]
* SeHA_C0882: tRNA-Lys [K14229]
* SeHA_C1049: tRNA-Ser [K14233]
* SeHA_C1195: tRNA-Ser [K14233]
* SeHA_C1244: tRNA-Ser [K14233]
* SeHA_C1364: tRNA-Arg [K14219]
* SeHA_C1382: tRNA-Arg [K14219]
* SeHA_C1556: tRNA-Val [K14237]
* SeHA_C1557: tRNA-Val [K14237]
* SeHA_C1947: tRNA-Tyr [K14236]
* SeHA_C1949: tRNA-Tyr [K14236]
* SeHA_C2157: tRNA-Leu [K14228]
* SeHA_C2158: tRNA-Cys [K14222]
* SeHA_C2159: tRNA-Gly [K14225]
* SeHA_C2218: tRNA-Ser [K14233]
* SeHA_C2220: tRNA-Asn [K14220]
* SeHA_C2222: tRNA-Asn [K14220]
* SeHA_C2234: tRNA-Asn [K14220]
* SeHA_C2236: tRNA-Asn [K14220]
* SeHA_C2466: tRNA-Pro [K14232]
* SeHA_C2637: tRNA-Arg [K14219]
* SeHA_C2669: tRNA-Ala [K14218]
* SeHA_C2670: tRNA-Ala [K14218]
* SeHA_C2674: tRNA-Val [K14237]
* SeHA_C2675: tRNA-Val [K14237]
* SeHA_C2676: tRNA-Val [K14237]
* SeHA_C2677: tRNA-Lys [K14229]
* SeHA_C2874: tRNA-Glu [K14224]
* SeHA_C3007: tRNA-Arg [K14219]
* SeHA_C3008: tRNA-Arg [K14219]
* SeHA_C3009: tRNA-Arg [K14219]
* SeHA_C3010: tRNA-Arg [K14219]
* SeHA_C3011: tRNA-Ser [K14233]
* SeHA_C3201: tRNA-Met [K14230]
* SeHA_C3202: tRNA-Met [K14230]
* SeHA_C3267: tRNA-Gly [K14225]
* SeHA_C3358: tRNA-Phe [K14231]
* SeHA_C3467: tRNA-Met [K14230]
* SeHA_C3584: tRNA-Met [K14230]
* SeHA_C3587: tRNA-Leu [K14228]
* SeHA_C3695: tRNA-Thr [K14234]
* SeHA_C3699: tRNA-Glu [K14224]
* SeHA_C3956: tRNA-Pro [K14232]
* SeHA_C4077: tRNA-Sec [K14238]
* SeHA_C4223: tRNA-Glu [K14224]
* SeHA_C4227: tRNA-Asp [K14221]
* SeHA_C4228: tRNA-Trp [K14235]
* SeHA_C4260: tRNA-Arg [K14219]
* SeHA_C4261: tRNA-His [K14226]
* SeHA_C4262: tRNA-Leu [K14228]
* SeHA_C4263: tRNA-Pro [K14232]
* SeHA_C4315: tRNA-Ile [K14227]
* SeHA_C4316: tRNA-Ala [K14218]
* SeHA_C4462: tRNA-Ile [K14227]
* SeHA_C4463: tRNA-Ala [K14218]
* SeHA_C4470: tRNA-Thr [K14234]
* SeHA_C4471: tRNA-Tyr [K14236]
* SeHA_C4473: tRNA-Gly [K14225]
* SeHA_C4474: tRNA-Thr [K14234]
* SeHA_C4510: tRNA-Glu [K14224]
* SeHA_C4739: tRNA-Phe [K14231]
* SeHA_C4770: tRNA-Gly [K14225]
* SeHA_C4771: tRNA-Gly [K14225]
* SeHA_C4772: tRNA-Gly [K14225]
* SeHA_C4891: tRNA-Leu [K14228]
* SeHA_C4961: tRNA-Leu [K14228]
* SeHA_C4962: tRNA-Leu [K14228]
* SeHA_C4963: tRNA-Leu [K14228]

Compounds on the reference map, across all species:
L-Glutamate; Glycine; L-Alanine; L-Lysine; L-Aspartate; L-Arginine; L-Glutamine; L-Serine; L-Methionine; L-Tryptophan; L-Phenylalanine; L-Tyrosine; L-Cysteine; Tetrahydrofolate; L-Leucine; L-Histidine; L-Proline; L-Asparagine; L-Valine; L-Threonine; 10-Formyltetrahydrofolate; L-Isoleucine; L-Alanyl-tRNA; O-Phospho-L-serine; L-Lysyl-tRNA; L-Leucyl-tRNA; L-Arginyl-tRNA(Arg); Glutaminyl-tRNA; Glycyl-tRNA(Gly); L-Methionyl-tRNA; L-Seryl-tRNA(Ser); L-Valyl-tRNA(Val); L-Prolyl-tRNA(Pro); L-Tyrosyl-tRNA(Tyr); L-Aspartyl-tRNA(Asp); L-Glutamyl-tRNA(Glu); L-Histidyl-tRNA(His); L-Threonyl-tRNA(Thr); L-Cysteinyl-tRNA(Cys); L-Isoleucyl-tRNA(Ile); N-Formylmethionyl-tRNA; L-Asparaginyl-tRNA(Asn); L-Phenylalanyl-tRNA(Phe); L-Tryptophanyl-tRNA(Trp); L-Glutamyl-tRNA(Gln); L-Aspartyl-tRNA(Asn); L-Seryl-tRNA(Sec); L-Selenocysteinyl-tRNA(Sec); L-Pyrrolysine; O-Phosphoseryl-tRNA(Sec); O-Phosphoseryl-tRNA(Cys); L-Pyrrolysyl-tRNA(Pyl)

Related pathways:
* Alanine, aspartate and glutamate metabolism; Glycine, serine and threonine metabolism; Cysteine and methionine metabolism; Valine, leucine and isoleucine biosynthesis; Lysine biosynthesis; Arginine and proline metabolism; Histidine metabolism; Tryptophan metabolism; Phenylalanine, tyrosine and tryptophan biosynthesis
